One subsystem of model_1 (rafaefarrukh/BSc_Thesis), a genome-scale metabolic model of an organism or community that the file does not name: 20 reactions and 18 genes.
The model file names no subsystems; reactions are grouped by the subsystem or pathway that their identifiers have in BiGG, VMH, KEGG or MetaCyc, so a group may be only a fragment of its pathway.

1. Acyl CoA dehydrogenase  isobutyryl CoA, EC 1.3.99.2
   2 Isobutyryl-CoA + O2 → 2 2-Methylprop-2-enoyl-CoA + 2 H2O  (cytosol)
   Genes: BHNFPM_00492 or BHNFPM_02959 or BHNFPM_03511

2. Dihydroxy-acid dehydratase (2,3-dihydroxy-3-methylbutanoate), EC 4.2.1.9
   (R)-2,3-Dihydroxy-3-methylbutanoate → 3-Methyl-2-oxobutanoate + H2O  (cytosol)
   Genes: BHNFPM_00552

3. 2-isopropylmalate synthase, EC 2.3.3.13
   3-Methyl-2-oxobutanoate + Acetyl-CoA + H2O → 3-Carboxy-3-hydroxy-4-methylpentanoate + CoA + H+  (cytosol)
   Genes: BHNFPM_00556

4. 2-isopropylmalate hydratase, EC 4.2.1.33
   2-Isopropylmaleate + H2O ⇌ 3-Carboxy-3-hydroxy-4-methylpentanoate  (cytosol)
   Genes: BHNFPM_00559 or (BHNFPM_00558 and BHNFPM_00559)

5. Valine dehydrogenase, EC 1.4.1.23, 1.4.1.9
   H2O + NAD+ + L-Valine ⇌ 3-Methyl-2-oxobutanoate + H+ + NADH + Ammonium  (cytosol)
   Genes: BHNFPM_02834

6. Valine transaminase, EC 2.6.1.42, 2.6.1.6
   2-Oxoglutarate + L-Valine ⇌ 3-Methyl-2-oxobutanoate + L-Glutamate  (cytosol)
   Genes: BHNFPM_00551 or BHNFPM_01926

7. Valine-pyruvate aminotransferase, EC 2.6.1.66
   3-Methyl-2-oxobutanoate + L-Alanine ⇌ Pyruvate + L-Valine  (cytosol)
   Genes: BHNFPM_01127

8. 2-aceto-2-hydroxybutanoate synthase, EC 2.2.1.6
   2-Oxobutanoate + H+ + Pyruvate → (S)-2-Aceto-2-hydroxybutanoate + CO2  (cytosol)
   Genes: BHNFPM_00553 and BHNFPM_00554

9. Ketol-acid reductoisomerase (2-Acetolactate), EC 1.1.1.86
   (S)-2-Aceto-2-hydroxybutanoate + H+ + NADPH ⇌ (R)-2,3-Dihydroxy-3-methylpentanoate + NADP+  (cytosol)
   Genes: BHNFPM_00555

10. Dihydroxy-acid dehydratase (2,3-dihydroxy-3-methylpentanoate), EC 4.2.1.9
   (R)-2,3-Dihydroxy-3-methylpentanoate → (S)-3-Methyl-2-oxopentanoate + H2O  (cytosol)
   Genes: BHNFPM_00552

11. Isoleucine transaminase, EC 2.6.1.42
   2-Oxoglutarate + L-Isoleucine ⇌ (S)-3-Methyl-2-oxopentanoate + L-Glutamate  (cytosol)
   Genes: BHNFPM_00551

12. Leucine transaminase, EC 2.6.1.42, 2.6.1.6, 2.6.1.67
   2-Oxoglutarate + L-Leucine ⇌ 4-Methyl-2-oxopentanoate + L-Glutamate  (cytosol)
   Genes: BHNFPM_00551

13. L leucine dehydrogenase, EC 1.4.1.9
   H2O + L-Leucine + NAD+ ⇌ 4-Methyl-2-oxopentanoate + H+ + NADH + Ammonium  (cytosol)
   Genes: BHNFPM_02834

14. Acetolactate synthase, EC 2.2.1.6
   H+ + 2 Pyruvate → (S)-2-Acetolactate + CO2  (cytosol)
   Genes: BHNFPM_00553 and BHNFPM_00554

15. Ketol-acid reductoisomerase (2,3-dihydroxy-3-methylbutanoate), EC 1.1.1.383, 1.1.1.86
   (R)-2,3-Dihydroxy-3-methylbutanoate + NADP+ ⇌ (S)-2-Acetolactate + H+ + NADPH  (cytosol)
   Genes: BHNFPM_00555

16. 3-isopropylmalate dehydrogenase, EC 1.1.1.85
   3-Carboxy-2-hydroxy-4-methylpentanoate + NAD+ → 3-Carboxy-4-methyl-2-oxopentanoate + H+ + NADH  (cytosol)
   Genes: BHNFPM_00557

17. 2-Oxo-4-methyl-3-carboxypentanoate decarboxylation, EC 1.1.1.85
   3-Carboxy-4-methyl-2-oxopentanoate + H+ → 4-Methyl-2-oxopentanoate + CO2  (cytosol)
   Genes: BHNFPM_00557 (can also be spontaneous)

18. 3-isopropylmalate dehydratase, EC 4.2.1.33
   3-Carboxy-2-hydroxy-4-methylpentanoate ⇌ 2-Isopropylmaleate + H2O  (cytosol)
   Genes: BHNFPM_00559 or (BHNFPM_00558 and BHNFPM_00559)

19. Methylmalonate semialdehyde dehydrogenase, EC 1.2.1.27
   2-Methyl-3-oxopropanoate + CoA + NAD+ → CO2 + NADH + Propanoyl-CoA  (cytosol)
   Genes: BHNFPM_00279

20. L-threonine deaminase, EC 4.3.1.19
   L-Threonine → 2-Oxobutanoate + Ammonium  (cytosol)
   Genes: BHNFPM_00560 or BHNFPM_02422

Subsystem: Valine, leucine, and isoleucine metabolism